palmitoleate biosynthesis I (from (5Z)-dodec-5-enoate) in an organism or community that the file does not name
Subsystem of HOT1A3_Genbank_annotations_parsed_by_Pathway_Tools_nogap_model_SEED_model (wosnat/HOT1A3-model), a genome-scale metabolic model of an organism or community that the file does not name. It holds 5 reactions and 5 genes.
The model file names no subsystems; reactions are grouped by the subsystem or pathway that their identifiers have in BiGG, VMH, KEGG or MetaCyc, so a group may be only a fragment of its pathway.

1. RXN-10654, EC 2.3.1.41
   2 H+ + Malonyl-acyl-carrierprotein- + Cis-Delta5-dodecenoyl-ACPs → CO2 + ACP + 3-oxo-cis-D7-tetradecenoyl-ACPs  (cytosol_0)
   Genes: ACZ81_RS12335 or ACZ81_RS08575

2. RXN-10655, EC 1.1.1.100
   NADPH + 3-oxo-cis-D7-tetradecenoyl-ACPs ⇌ NADP + H+ + 3-hydroxy-cis-D7-tetraecenoyl-ACPs  (cytosol_0)
   Genes: ACZ81_RS08565

3. RXN-10658, EC 2.3.1.41
   2 H+ + Malonyl-acyl-carrierprotein- + Cis-Delta7-tetradecenoyl-ACPs → CO2 + ACP + 3-oxo-cis-D9-hexadecenoyl-ACPs  (cytosol_0)
   Genes: ACZ81_RS12335 or ACZ81_RS08575

4. RXN-10659, EC 1.1.1.100
   NADPH + 3-oxo-cis-D9-hexadecenoyl-ACPs ⇌ NADP + 3-hydroxy-cis-D9-hexaecenoyl-ACPs  (cytosol_0)
   Genes: ACZ81_RS08565

5. RXN-10660, EC 4.2.1.59
   3-hydroxy-cis-D9-hexaecenoyl-ACPs → H2O + O-[S-(2E,9Z-hexadecadienoylpantetheine)-4'-phosphoryl]-L-serine residue  (cytosol_0)
   Genes: ACZ81_RS10285 or ACZ81_RS04880

Genes: ACZ81_RS12335, ACZ81_RS08575, ACZ81_RS08565, ACZ81_RS10285, ACZ81_RS04880